AGORA2 Escherichia coli P0299917 6: Biotin metabolism
Organism: Escherichia coli P0299917 6
17 reactions and 9 genes.

1. 8-amino-7-oxononanoate synthase (AOXSr), EC 2.3.1.47
   L-alanine + H+ + Pimeloyl-CoA <-> 8-Amino-7-oxononanoate + CO2 + CoA  (cytosol)
   MetaNetX MNXR733

2. adenosylmethionine-8-amino-7-oxononanoate transaminase (AMAOTr), EC 2.6.1.62
   8-Amino-7-oxononanoate + S-Adenosyl-L-methionine <-> S-Adenosyl-4-methylthio-2-oxobutanoate + 7,8-Diaminononanoate  (cytosol)
   Genes: 1116052.3.864.peg
   MetaNetX MNXR700

3. dethiobiotin synthase (DBTS), EC 6.3.3.3
   ATP + CO2 + 7,8-Diaminononanoate -> ADP + Dethiobiotin + 3 H+ + phosphate  (cytosol)
   Genes: 1116052.3.1882.peg or 1116052.3.868.peg
   MetaNetX MNXR1455

4. Biotin synthase (BTS4), EC 2.8.1.6
   S-Adenosyl-L-methionine + Dethiobiotin + Sulfur -> Biotin + 5-Deoxyadenosine + H+ + L-methionine  (cytosol)
   Genes: 1116052.3.865.peg
   MetaNetX MNXR81823

5. Biotin sulfoxide reductase (BSORx), EC 1.-.-.-
   d-biotin d-sulfoxide + H+ + NADH -> Biotin + H2O + NAD+  (cytosol)
   Genes: ECP02999176_RS19845
   MetaNetX MNXR26767

6. Biotin sulfoxide reductase (BSORy), EC 1.-.-.-
   d-biotin d-sulfoxide + H+ + NADPH -> Biotin + H2O + NADP+  (cytosol)
   Genes: ECP02999176_RS19845
   MetaNetX MNXR26768

7. biotin-carboxyl-carrier-protein:carbon-dioxide ligase (ADP-forming) (BTNCLi)
   Holocarboxylase (biotin covalent bound to Lys residue of apoC) + ATP + Bicarbonate -> ADP + Carboxybiotin-carboxyl-carrier protein + H+ + phosphate  (cytosol)
   Genes: ECP02999176_RS18420 and ECP02999176_RS18425 and unknown gene and ECP02999176_RS22215

8. Malonyl-CoA methyltransferase BioC (MALCOAMT), EC 2.1.1.197
   S-Adenosyl-L-methionine + Malonyl-CoA -> S-Adenosyl-L-homocysteine + Malonyl-CoA methyl ester  (cytosol)

9. Malonyl-CoA condensation catalyzed by FabH (MALCOACD)
   H+ + Malonyl-[acyl-carrier protein] + Malonyl-CoA methyl ester -> 3-ketoglutaryl-ACP methyl ester + CO2 + CoA  (cytosol)

10. 3-ketoacyl-ACP-reductase (FabG) (3OAACPR1)
   3-ketoglutaryl-ACP methyl ester + H+ + NADPH -> 3-hydroxyglutaryl-ACP methyl ester + NADP+  (cytosol)

11. 3-hydroxyacyl-ACP-dehydratase (FabZ) (3HACPR1)
   3-hydroxyglutaryl-ACP methyl ester -> Enoylglutaryl-ACP methyl ester + H2O  (cytosol)

12. Enoyl-ACP-reductase (FabI) (EACPR1)
   Enoylglutaryl-ACP methyl ester + H+ + NADPH -> Glutaryl-ACP methyl ester + NADP+  (cytosol)

13. Glutaryl-ACP condensation catalyzed by FabB or FabF (GACPCD)
   Glutaryl-ACP methyl ester + H+ + Malonyl-[acyl-carrier protein] -> 3-ketopimeloyl-ACP methyl ester + acyl carrier protein + CO2  (cytosol)

14. 3-ketoacyl-ACP-reductase (FabG) (3OAACPR2)
   3-ketopimeloyl-ACP methyl ester + H+ + NADPH -> 3-hydroxypimeloyl-ACP methyl ester + NADP+  (cytosol)

15. 3-hydroxyacyl-ACP-dehydratase (FabZ) (3HACPR2)
   3-hydroxypimeloyl-ACP methyl ester -> Enoylpimeloyl-ACP methyl ester + H2O  (cytosol)

16. Enoyl-ACP-reductase (FabI) (EACPR2)
   Enoylpimeloyl-ACP methyl ester + H+ + NADPH -> NADP+ + Pimeloyl-ACP methyl ester  (cytosol)

17. Cleavage of ester from pimeloyl-ACP methyl ester (BioH) (PMACPME), EC 3.1.1.85
   H2O + Pimeloyl-ACP methyl ester -> H+ + methanol + Pimeloyl-ACP  (cytosol)
   Genes: 1116052.3.3745_4.peg